EMBL GEMs Kosakonia sacchari SP1: 4 hydroxyphenylacetate catabolism
Organism: Kosakonia sacchari SP1
4 reactions and 4 genes.
The model file names no subsystems; reactions are grouped by the subsystem or pathway that their identifiers have in BiGG, VMH, KEGG or MetaCyc, so a group may be only a fragment of its pathway.

1. 4 hydroxyphenylacetate 3 monooxygenase FADH2, EC 1.14.14.9
   FADH2 + O2 + 4-Hydroxyphenylacetate → FAD + H2O + 3-4-Dihydroxyphenylacetate  (cytosol)
   Genes: thiD [WP_017458523_1]

2. 3 4 dihydroxyphenylacetate 2 3 dioxygenase, EC 1.13.11.15
   O2 + 3-4-Dihydroxyphenylacetate → H+ + 2-Hydroxy-5-carboxymethylmuconate-Semialdehyde  (cytosol)
   Genes: fbaB [WP_017458522_1]

3. 4 hydroxyphenylacetate 3 monooxygenase nadh, EC 1.14.14.9
   H+ + NADH + O2 + 4-Hydroxyphenylacetate → H2O + NAD+ + 3-4-Dihydroxyphenylacetate  (cytosol)
   Genes: thiD [WP_017458523_1] or thiM [WP_017458524_1]

4. 5 carboxy 2 oxohept 3 enedioate decarboxylation
   H+ + 5-Carboxy-2-oxohept-3-enedioate → CO2 + 2-Hydroxyhepta-2-4-dienedioate  (cytosol)
   Genes: C813_RS32620 [WP_017456994_1]

Genes: thiD, fbaB, thiM, C813_RS32620